Pathway: Glycerolipid metabolism - Burkholderia thailandensis 2002721723
KEGG pathway btq00561
Organism: Burkholderia thailandensis 2002721723 (Prokaryotes > Bacteria > Betaproteobacteria > Burkholderia)
The steps and any description are KEGG's general ones. This genome's genes are matched to them by orthology.
Class: Metabolism > Lipid metabolism

[Acylglycerol degradation (module M00098, complete in this genome)]
(1) Triacylglycerol => 1,2-Diacyl-sn-glycerol. Triacylglycerol + H2O <=> 1,2-Diacyl-sn-glycerol + Fatty acid (R02250, EC 3.1.1.3). Catalysed by triacylglycerol lipase: lip (BTQ_5625), lip (BTQ_3931).
(2) 1,2-Diacyl-sn-glycerol => 1-Acylglycerol. 1,2-Diacyl-sn-glycerol + H2O <=> 1-Acylglycerol + Fatty acid (R02687, EC 3.1.1.3). Catalysed by triacylglycerol lipase: lip.
(3) 1-Acylglycerol => Glycerol. 1-Acylglycerol + H2O <=> Glycerol + Fatty acid (R01351, EC 3.1.1.23). Catalysed by acylglycerol lipase: BTQ_2271.

[Further reactions]
* 1-Acyl-sn-glycerol 3-phosphate => Phosphatidate. Phosphatidate + CoA <=> 1-Acyl-sn-glycerol 3-phosphate + Acyl-CoA (R02241, EC 2.3.1.51). Catalysed by 1-acyl-sn-glycerol-3-phosphate acyltransferase: BTQ_603, BTQ_2455.
* Glycerol => sn-Glycerol 3-phosphate. ATP + Glycerol <=> ADP + sn-Glycerol 3-phosphate (R00847, EC 2.7.1.30). Catalysed by glycerol kinase: glpK (BTQ_619).
* Acyl phosphate + sn-Glycerol 3-phosphate => 1-Acyl-sn-glycerol 3-phosphate. Acyl phosphate + sn-Glycerol 3-phosphate <=> 1-Acyl-sn-glycerol 3-phosphate + Orthophosphate (R12241, EC 2.3.1.275). Catalysed by acyl phosphate:glycerol-3-phosphate acyltransferase: plsY (BTQ_748).
* 1,2-Diacyl-sn-glycerol => Phosphatidate. ATP + 1,2-Diacyl-sn-glycerol <=> ADP + Phosphatidate (R02240, EC 2.7.1.107). Catalysed by diacylglycerol kinase (ATP): BTQ_1062.
* 1,2-Diacyl-sn-glycerol => 1,2-Diacyl-3-alpha-D-glucosyl-sn-glycerol. UDP-glucose + 1,2-Diacyl-sn-glycerol <=> UDP + 1,2-Diacyl-3-alpha-D-glucosyl-sn-glycerol (R10850, EC 2.4.1.337). Catalysed by 1,2-diacylglycerol 3-alpha-glucosyltransferase/glucuronosyltransferase: BTQ_1063.
* Glycerone => Glycerone phosphate. ATP + Glycerone <=> ADP + Glycerone phosphate (R01011, EC 2.7.1.29). Catalysed by triose/dihydroxyacetone kinase / FAD-AMP lyase (cyclizing): dak (BTQ_1589).
* D-Glyceraldehyde <=> D-Glycerate. D-Glyceraldehyde + NAD+ + H2O <=> D-Glycerate + NADH + H+ (R01752, EC 1.2.1.3). Catalysed by aldehyde dehydrogenase (NAD+): BTQ_894, BTQ_1648.
* D-Glycerate => 2-Phospho-D-glycerate. D-Glycerate + ATP <=> 2-Phospho-D-glycerate + ADP (R08572, EC 2.7.1.165). Catalysed by glycerate 2-kinase: BTQ_1797, BTQ_3494.
* Glycerol <=> D-Glyceraldehyde. Glycerol + NADP+ <=> D-Glyceraldehyde + NADPH + H+ (R01041, EC 1.1.1.2). Catalysed by alcohol dehydrogenase (NADP+): BTQ_178.
* Acyl-[acyl-carrier protein] => Acyl phosphate. Acyl-[acyl-carrier protein] + Orthophosphate <=> Acyl phosphate + Acyl-carrier protein (R12240, EC 2.3.1.274). Catalysed by phosphate acyltransferase: plsX (BTQ_2205).

[Modules complete in this genome]
* Acylglycerol degradation (M00098)
